Riboflavin metabolism in Lactiplantibacillus pentosus DSM 20314
Subsystem of Lactobacillus pentosus DSM 20314 (Tjmoutinho/Lactobacillus), a genome-scale metabolic model of Lactiplantibacillus pentosus DSM 20314. It holds 8 reactions and 6 genes.
The model file names no subsystems; reactions are grouped by the subsystem or pathway that their identifiers have in BiGG, VMH, KEGG or MetaCyc, so a group may be only a fragment of its pathway.

reaction | equation | compartment | EC | gene rule | PMID
rxn05040_c: D-ribulose 5-phosphate formate-lyase (L-3,4-dihydroxybutan-2-one 4-phosphate-forming) | D-Ribulose5-phosphate => Formate + H+ + 3-4-dihydroxy-2-butanone4-phosphate | cytosol | 4.1.99.12 | 1423791_._3_._peg_._2131 and 1423791_._3_._peg_._2131 | -
rxn03080_c: 5-amino-6-(D-ribitylamino)uracil butanedionetransferase | 4--1-D-Ribitylamino-5-aminouracil + 3-4-dihydroxy-2-butanone4-phosphate <=> 2 H2O + Phosphate + H+ + 6-7-Dimethyl-8--1-D-ribityllumazine | cytosol | 2.5.1.78 | 1423791_._3_._peg_._2132 | -
rxn00048_c: 6,7-Dimethyl-8-(1-D-ribityl)lumazine:6,7-dimethyl-8-(1-D-ribityl)lumazine 2,3-butanediyltransferase | H+ + 2 6-7-Dimethyl-8--1-D-ribityllumazine => Riboflavin + 4--1-D-Ribitylamino-5-aminouracil | cytosol | 2.5.1.9 | 1423791_._3_._peg_._2130 | -
rxn00392_c: ATP:riboflavin 5'-phosphotransferase | ATP + Riboflavin <=> ADP + FMN + H+ | cytosol | 2.7.1.26 | (1423791_._3_._peg_._1507 or 1423791_._3_._peg_._2856) and (1423791_._3_._peg_._1507 or 1423791_._3_._peg_._2856) | -
rxn00122_c: ATP:FMN adenylyltransferase | ATP + FMN => PPi + FAD | cytosol | 2.7.7.2 | (1423791_._3_._peg_._1507 or 1423791_._3_._peg_._2856) and (1423791_._3_._peg_._1507 or 1423791_._3_._peg_._2856) | -
rxn00300_c: GTP 7,8-8,9-dihydrolase (diphosphate-forming) | 3 H2O + GTP => PPi + Formate + 3 H+ + 2,5-Diamino-6-(5'-phosphoribosylamino)-4-pyrimidineone | cytosol | 3.5.4.25 | 1423791_._3_._peg_._2131 | -
rxn02475_c: 2,5-Diamino-6-hydroxy-4-(5-phosphoribosylamino)-pyrimidine 2-aminohydrolase | H2O + H+ + 2,5-Diamino-6-(5'-phosphoribosylamino)-4-pyrimidineone => NH3 + 5-Amino-6--5-phosphoribosylaminouracil | cytosol | 3.5.4.26 | 1423791_._3_._peg_._2129 and 1423791_._3_._peg_._2129 | -
rxn02474_c: 5-amino-6-(5-phosphoribitylamino)uracil:NADP+ 1'-oxidoreductase | NADP + 5-Amino-6--5-phosphoribitylaminouracil <=> NADPH + H+ + 5-Amino-6--5-phosphoribosylaminouracil | cytosol | 1.1.1.193 | 1423791_._3_._peg_._2129 or 1423791_._3_._peg_._2129 | -

Genes: 1423791_._3_._peg_._2131, 1423791_._3_._peg_._1507, 1423791_._3_._peg_._2856, 1423791_._3_._peg_._2132, 1423791_._3_._peg_._2130, 1423791_._3_._peg_._2129